Exchange and demand reactions in Aureimonas ureilytica DSM 18598 NBRC 106430
Subsystem of EMBL GEMs Aureimonas ureilytica DSM 18598 NBRC 106430, a genome-scale metabolic model of Aureimonas ureilytica DSM 18598 NBRC 106430. It holds 183 reactions.

Boundary reactions, extracellular space, both ways: D-Glucose; H2O; 2',3'-Cyclic AMP; 2',3'-Cyclic CMP; 2',3'-Cyclic GMP; 2',3'-Cyclic UMP; H+; 2-Phosphoglycolate; 3,4-Dihydroxy-trans-cinnamate; L-Leucine; 3'-AMP; 3'-cmp; 3'-GMP; 3 Hydroxyphenylacetic acid; 3'-UMP; 4-Hydroxybenzaldehyde; 4-Hydroxybenzoate; L-Alanine; Chloride; L-Arabinose; L Arabinitol; Acetaldehyde; Acetate; Choline; N-Acetylneuraminate; Phosphate; Ammonium; Agmatine; L-Malate; L-Asparagine; D-Alanine; L-Glutamine; Glycine; L-Threonine; L-Arginine; Allantoin; Maltose; N-Acetyl-D-glucosamine(anhydrous)N-Acetylmuramic acid; D Arabinose; Fe3+; L-Lysine; Ornithine; L-Aspartate; Arsenite; Arsenate; Potassium; L-Proline; Beta-Alanine; Methanol; Butanesulfonate; Butanesulfonate; Butyrate (n-C4:0); Benzaldehyde; Benzoate; Calcium; Choline sulfate; Citrate; Magnesium; Mn2+; Co2+; Zinc; Succinate; Formate; Oxalate; CO2; Coenzyme A; Cu2+; Cu+; O2; L-Glutamate; Decanoate (n-C10:0); D-Lactate; Dimethyl sulfide; Dimethyl sulfoxide; Deoxyribose; 1-deoxy-D-xylulose; Phosphoethanolamine KDO(2)-lipid (A); D-Galacturonate; Ethanesulfonate; Ethanesulfonate; Ethanol; H2; Fe2+; Enterochelin; Fe-enterobactin; Ferulate; Formamide; Folate; Fumarate; Sn-Glycero-3-phosphocholine; Sn-Glycero-3-phospho-1-inositol; Glycerophosphoserine; D-Galactose; Beta D-Galactose; D-Galactonate; D Galactarate; D-Galactarate; D-Gluconate; D Gluconate; D-Glucuronate; Glycerol 3-phosphate; Glycine betaine; Glycerol 2-phosphate; Glycolate; Glycerol; Guanine; Hydrogen sulfide; 3-hydroxycinnamic acid; Hexanesulfonate; L-Histidine; 4-Hydroxyphenylacetate; 3-(3-hydroxy-phenyl)propionate; Hypoxanthine; Taurine; Isocitrate; L-Isoleucine; Indole; Myo-Inositol; Isethionic acid; Isethionate; KDO(2)-lipid IV(A); Lactose; L-Lactate; D-Malate; Maltoheptaose; D-Mannose 1-phosphate; D-Mannose; Two linked disacharide pentapeptide murein units (uncrosslinked, middle of chain); Two disacharide linked murein units, pentapeptide crosslinked tetrapeptide (A2pm->D-ala) (middle of chain); Three disacharide linked murein units (pentapeptide crosslinked tetrapeptide (A2pm->D-ala) tetrapeptide corsslinked tetrapeptide (A2pm->D-ala)) (middle of chain); Two disacharide linked murein units, tetrapeptide corsslinked tetrapeptide (A2pm->D-ala) (middle of chain); Three disacharide linked murein units (tetrapeptide crosslinked tetrapeptide (A2pm->D-ala) & tetrapeptide corsslinked tetrapeptide (A2pm->D-ala)) (middle of chain); Two linked disacharide pentapeptide and tetrapeptide murein units (uncrosslinked, middle of chain); Two linked disacharide tetrapeptide murein units (uncrosslinked, middle of chain); Two linked disacharide tetrapeptide and tripeptide murein units (uncrosslinked, middle of chain); Two linked disacharide pentapeptide and tripeptide murein units (uncrosslinked, middle of chain); Melibiose; L-Methionine; Molybdate; Methanesulfonate; NMN; Nitrite; Nitrate; Oxaloacetate; Undecaprenyl diphosphate galactose-rhamnose-mannose-abequose-acetyl; Octanoate (n-C8:0); Orotate; Phthiocerol dimycocerosate A (Mtb); (R)-Pantothenate; Propionate (n-C3:0).
Boundary reactions, extracellular space, both ways: L-Prolinylglycine; Putrescine; Pyruvate; Sulfate; Urate; L-Valine; Ribitol; Urea; D-Ribose; Salmochelin-S4-Fe-III; Salmochelin-S4; D-Sorbitol; Shikimate; Sulfite; Sulfur; Sulfoacetate; Sulfoacetate; L-tartrate; Thiamin; Toluene; Trehalose; Thiosulfate; Uracil; Xanthine; Xylan (12 backbone units, 3 glcur side chain); Xylan (4 backbone units, 1 glcur side chain); Xylan (8 backbone units, 2 glcur side chain); D-Xylose.
Boundary reactions, cytosol, leaves the system: 5'-deoxyribose; Bis-molybdopterin guanine dinucleotide; Heme O; Lipoate (protein bound); Siroheme.